AGORA2 Escherichia coli KTE42: Geraniol degradation
Organism: Escherichia coli KTE42
4 reactions and 8 genes.

1. geranyl-diphosphate diphosphate-lyase [(3R)-linalool-forming] (GDPDPL)
   Geranyl diphosphate + H2O <-> (3R)-Linalool + Diphosphate  (cytosol)
   Genes: WP_000424181.1 or WGE_RS13955

2. geranial:NAD+ oxidoreductase (GRNLOR)
   H2O + NAD+ + trans-Citral <-> Geranic acid + 2 H+ + NADH  (cytosol)
   Genes: WP_000799956.1 or WGE_RS02100

3. 3-hydroxy-5-methylhex-4-enoyl-CoA:NAD+ oxidoreductase (HMHOR)
   3-Hydroxy-5-methylhex-4-enoyl-CoA + NAD+ <-> 5-Methyl-3-oxo-4-hexenoyl-CoA + H+ + NADH  (cytosol)
   Genes: WGE_RS07295 or WGE_RS00050

4. 3-hydroxy-3-(4-methylpent-3-en-1-yl)glutaryl-CoA acetate-lyase (HMPGCOAAL)
   3-Hydroxy-3-(4-methylpent-3-en-1-yl)glutaryl-CoA <-> 7-Methyl-3-oxo-6-octenoyl-CoA + Acetate  (cytosol)
   Genes: WGE_RS03085 or WP_000224714.1

Genes: WP_000424181.1, WGE_RS13955, WP_000799956.1, WGE_RS02100, WGE_RS07295, WGE_RS00050, WGE_RS03085, WP_000224714.1